One subsystem of BF (cumbof/muODE), a genome-scale metabolic model of an organism or community that the file does not name: 8 reactions and 9 genes.

1. hydrogen-carbonate:L-glutamine amido-ligase (ADP-forming, carbamate-phosphorylating), EC 6.3.5.5
   H2O + 2 ATP + H2CO3 + L-Glutamine → 2 H+ + 2 ADP + Phosphate + Carbamoylphosphate + L-Glutamate  (cytosol)
   Genes: (CR626927_1_2590 or CR626927_1_3742) and CR626927_1_2591
   KEGG R00575; MetaNetX MNXR96485

2. Acetyl-CoA:L-glutamate N-acetyltransferase, EC 2.3.1.1
   Acetyl-CoA + L-Glutamate → H+ + CoA + N-Acetyl-L-glutamate  (cytosol)
   Genes: CR626927_1_435
   KEGG R00259; MetaNetX MNXR95259

3. ATP:N-acetyl-L-glutamate 5-phosphotransferase, EC 2.7.2.8
   ATP + N-Acetyl-L-glutamate ⇌ ADP + n-acetylglutamyl-phosphate  (cytosol)
   Genes: CR626927_1_187
   KEGG R02649; MetaNetX MNXR95256

4. N-acetyl-L-glutamate-5-semialdehyde:NADP+ 5-oxidoreductase (phosphrylating), EC 1.2.1.38
   Phosphate + NADP + 2-Acetamido-5-oxopentanoate ⇌ H+ + NADPH + n-acetylglutamyl-phosphate  (cytosol)
   Genes: CR626927_1_457
   KEGG R03443; MetaNetX MNXR95530

5. N2-Acetyl-L-ornithine:2-oxoglutarate aminotransferase, EC 2.6.1.11
   2-Oxoglutarate + N-Acetylornithine ⇌ L-Glutamate + 2-Acetamido-5-oxopentanoate  (cytosol)
   Genes: CR626927_1_3790 or CR626927_1_456
   KEGG R02283; MetaNetX MNXR95388

6. L-Citrulline:L-aspartate ligase (AMP-forming), EC 6.3.4.5
   ATP + L-Aspartate + Citrulline → 2 H+ + AMP + PPi + L-Argininosuccinate  (cytosol)
   Genes: CR626927_1_458
   MetaNetX MNXR95949

7. 2-(Nomega-L-arginino)succinate arginine-lyase (fumarate-forming), EC 4.3.2.1
   L-Argininosuccinate ⇌ Fumarate + L-Arginine  (cytosol)
   Genes: CR626927_1_435
   MetaNetX MNXR95948

8. rxn07456, EC 6.3.5.5
   2 ATP + H2CO3 + NH3 → 2 H+ + 2 ADP + Phosphate + Carbamoylphosphate  (cytosol)
   Genes: (CR626927_1_2590 or CR626927_1_3742) and CR626927_1_2591
   KEGG R07641; MetaNetX MNXR96486

Genes: CR626927_1_435, CR626927_1_2590, CR626927_1_3742, CR626927_1_2591, CR626927_1_458, CR626927_1_3790, CR626927_1_456, CR626927_1_187, CR626927_1_457

Subsystem: L-arginine biosynthesis I (via L-ornithine)